Glycerophospholipid metabolism in Toxoplasma gondii ME49
Subsystem of iTgo2020_krishnan (maureencarey/paradigm), a genome-scale metabolic model of Toxoplasma gondii ME49. It holds 29 reactions and 18 genes.

1. ATP:choline phosphotransferase (R01021_c), EC 2.7.1.32
   ATP + Choline <-> ADP + Choline phosphate  (cytosol)
   Genes: TGME49_320630 or TGME49_265000

2. CTP:choline-phosphate cytidylyltransferase (R01890_c), EC 2.7.7.15
   CTP + Choline phosphate <-> Diphosphate + CDP-choline  (cytosol)
   Genes: TGME49_216930

3. CDP-choline:1,2-diacyl-sn-glycerol cholinephosphotransferase (R01321_c), EC 2.7.8.2
   Diacylglycerol + CDP-choline -> CMP + Phosphatidylcholine  (cytosol)
   Genes: TGME49_257510

4. phosphatidylcholine 2-acylhydrolase (R01315_c), EC 3.1.1.4
   H2O + Phosphatidylcholine -> 1-Acyl-sn-glycero-3-phosphocholine + FattyAcid  (cytosol)
   Genes: TGME49_212130

5. CTP:phosphatidate cytidyltransferase (R01799_c), EC 2.7.7.41
   CTP + Phosphatidate <-> Diphosphate + CDP-diacylglycerol  (cytosol)
   Genes: TGME49_281980

6. CDP-diacylglycerol:sn-glycerol-3-phosphate 3-phosphatidyltransferase (R01801_c), EC 2.7.8.5
   sn-Glycerol 3-phosphate + CDP-diacylglycerol -> CMP + Phosphatidylglycerophosphate  (cytosol)
   Genes: TGME49_246530

7. CDP-diacylglycerol:phosphatidylglycerol 3-phosphatidyltransferase (R02030_c), EC 2.7.8.-
   CDP-diacylglycerol + Phosphatidylglycerol <-> CMP + Cardiolipin  (cytosol)
   Genes: TGME49_309940

8. cardiolipin synthase (R07390_c), EC 2.7.8.-
   2 Phosphatidylglycerol <-> Glycerol + Cardiolipin  (cytosol)
   Genes: TGME49_309940

9. 2-Acyl-sn-glycero-3-phosphocholine acylhydrolase (R02747_c), EC 3.1.1.5
   H2O + 2-Acyl-sn-glycero-3-phosphocholine -> H+ + sn-glycero-3-Phosphocholine + FattyAcid  (cytosol)
   Genes: TGME49_228290

10. L-2-Lysophosphatidylethanolamine aldehydohydrolase (R03417_c), EC 3.1.1.5
   H2O + 2-Acyl-sn-glycero-3-phosphoethanolamine -> H+ + sn-glycero-3-Phosphoethanolamine + FattyAcid  (cytosol)
   Genes: TGME49_228290

11. sn-Glycero-3-phosphoethanolamine glycerophosphohydrolase (R01470_c), EC 3.1.4.2, 3.1.4.46
   H2O + sn-glycero-3-Phosphoethanolamine -> sn-Glycerol 3-phosphate + Ethanolamine  (cytosol)
   Genes: TGME49_256090 or TGME49_263270

12. ATP:ethanolamine O-phosphotransferase (R01468_c), EC 2.7.1.82
   ATP + Ethanolamine <-> ADP + Ethanolamine phosphate  (cytosol)
   Genes: TGME49_306540

13. CTP:ethanolamine-phosphate cytidylyltransferase (R02038_c), EC 2.7.7.14
   CTP + Ethanolamine phosphate <-> Diphosphate + CDP-ethanolamine  (cytosol)
   Genes: TGME49_310280

14. CDPethanolamine:1,2-diacylglycerol ethanolaminephosphotransferase (R02057_c), EC 2.7.8.1
   Diacylglycerol + CDP-ethanolamine <-> CMP + Phosphatidylethanolamine  (cytosol)
   Genes: TGME49_257510 or TGME49_261760

15. phosphatidylethanolamine 2-acylhydrolase (R02053_c), EC 3.1.1.4
   H2O + Phosphatidylethanolamine -> 1-Acyl-sn-glycero-3-phosphoethanolamine + FattyAcid  (cytosol)
   Genes: TGME49_212130

16. L-1-phosphatidylethanolamine:L-serine phosphatidyltransferase (R07376_c), EC 2.7.8.29
   L-Serine + Phosphatidylethanolamine <-> Ethanolamine + Phosphatidylserine  (cytosol)
   Genes: TGME49_261480

17. Phsophatidyl-L-serine carboxy-lyase (R02055_c), EC 4.1.1.65
   Phosphatidylserine -> CO2 + Phosphatidylethanolamine  (cytosol)
   Genes: TGME49_225550 or TGME49_269920

18. CDP-diacylglycerol:sn-glycerol-3-phosphate 3-phosphatidyltransferase (R01801_m), EC 2.7.8.5
   sn-Glycerol 3-phosphate + CDP-diacylglycerol -> CMP + Phosphatidylglycerophosphate  (mitochondria)
   Genes: TGME49_246530

19. sn-glycerol 3-phosphate:ubiquinone oxidoreductase (R08657_m), EC 1.1.5.3
   sn-Glycerol 3-phosphate + Ubiquinone <-> Glycerone phosphate + Ubiquinol  (mitochondria)
   Genes: TGME49_263730

20. ATP:choline phosphotransferase (R01021_r)
   ATP + Choline <-> ADP + Choline phosphate  (endoplasmic reticulum)
   Genes: TGME49_320630 or TGME49_265000

21. CTP:choline-phosphate cytidylyltransferase (R01890_r)
   Choline phosphate + CTP <-> Diphosphate + CDP-choline  (endoplasmic reticulum)
   Genes: TGME49_216930

22. CDP-choline:1,2-diacyl-sn-glycerol cholinephosphotransferase (R01321_r)
   Diacylglycerol + CDP-choline -> CMP + Phosphatidylcholine  (endoplasmic reticulum)
   Genes: TGME49_257510

23. CTP:phosphatidate cytidyltransferase (R01799_r)
   Phosphatidate + CTP <-> Diphosphate + CDP-diacylglycerol  (endoplasmic reticulum)
   Genes: TGME49_281980

24. CDP-diacylglycerol:sn-glycerol-3-phosphate 3-phosphatidyltransferase (R01801_r)
   sn-Glycerol 3-phosphate + CDP-diacylglycerol -> CMP + Phosphatidylglycerophosphate  (endoplasmic reticulum)
   Genes: TGME49_246530

25. ATP:ethanolamine O-phosphotransferase (R01468_r)
   ATP + Ethanolamine <-> ADP + Ethanolamine phosphate  (endoplasmic reticulum)
   Genes: TGME49_306540

26. CTP:ethanolamine-phosphate cytidylyltransferase (R02038_r)
   Ethanolamine phosphate + CTP <-> Diphosphate + CDP-ethanolamine  (endoplasmic reticulum)
   Genes: TGME49_310280

27. CDPethanolamine:1,2-diacylglycerol ethanolaminephosphotransferase (R02057_r)
   Diacylglycerol + CDP-ethanolamine <-> Phosphatidylethanolamine + CMP  (endoplasmic reticulum)
   Genes: TGME49_257510 or TGME49_261760

28. L-1-phosphatidylethanolamine:L-serine phosphatidyltransferase (R07376_r)
   Phosphatidylethanolamine + L-Serine <-> Ethanolamine + Phosphatidylserine  (endoplasmic reticulum)
   Genes: TGME49_261480

29. Phsophatidyl-L-serine carboxy-lyase (R02055_r)
   Phosphatidylserine -> Phosphatidylethanolamine + CO2  (endoplasmic reticulum)
   Genes: TGME49_225550 or TGME49_269920